modelKMX_PH20 (edkerk/pcSecYeastSpecies): Reactions with no subsystem (part 69 of 106)
Organism: an organism or community that the file does not name
17129 reactions and 738 genes.

14919. r_KLMA_20048_peptide_translation
   1503 ATP + 3006 H2O + 1503 GTP + 43 Val-tRNA(Val) + 44 Ile-tRNA(Ile) + 74 Leu-tRNA(Leu) + 15 Trp-tRNA(Trp) + 15 Met-tRNA(Met) + 5 Cys-tRNA(Cys) + 20 His-tRNA(His) + 31 Tyr-tRNA(Tyr) + 31 Ala-tRNA(Ala) + 50 Asn-tRNA(Asn) + 34 Gln-tRNA(Gln) + 38 Gly-tRNA(Gly) + 52 Lys-tRNA(Lys) + 41 Phe-tRNA(Phe) + 31 Pro-tRNA(Pro) + 58 Ser-tRNA(Ser) + 29 Thr-tRNA(Thr) + 54 Asp-tRNA(Asp) + 25 s_0428 + 61 s_0748 => 3006 H+ + 1503 ADP + 3006 phosphate + 1503 GDP + 43 tRNA(Val), cytoplasmic + 44 tRNA(Ile), cytoplasmic + 74 tRNA(Leu), cytoplasmic + 15 tRNA(Trp), cytoplasmic + 15 tRNA(Met), cytoplasmic + 5 tRNA(Cys), cytoplasmic + 20 tRNA(His), cytoplasmic + 31 tRNA(Tyr), cytoplasmic + 31 tRNA(Ala), cytoplasmic + 50 tRNA(Asn), cytoplasmic + 34 tRNA(Gln), cytoplasmic + 38 tRNA(Gly), cytoplasmic + 52 tRNA(Lys), cytoplasmic + 41 tRNA(Phe), cytoplasmic + 31 tRNA(Pro), cytoplasmic + 58 tRNA(Ser), cytoplasmic + 29 tRNA(Thr), cytoplasmic + 54 tRNA(Asp), cytoplasmic + KLMA 20048 peptide + 25 s_1583 + 61 s_1591  (cytoplasm)

14920. r_KLMA_20050_peptide_translation
   691 ATP + 1382 H2O + 691 GTP + 11 Val-tRNA(Val) + 21 Ile-tRNA(Ile) + 25 Leu-tRNA(Leu) + 5 Trp-tRNA(Trp) + 12 Met-tRNA(Met) + 3 Cys-tRNA(Cys) + 14 His-tRNA(His) + 20 Tyr-tRNA(Tyr) + 17 Ala-tRNA(Ala) + 17 Asn-tRNA(Asn) + 18 Gln-tRNA(Gln) + 18 Gly-tRNA(Gly) + 32 Lys-tRNA(Lys) + 15 Phe-tRNA(Phe) + 12 Pro-tRNA(Pro) + 22 Ser-tRNA(Ser) + 10 Thr-tRNA(Thr) + 29 Asp-tRNA(Asp) + 15 s_0428 + 29 s_0748 => 1382 H+ + 691 ADP + 1382 phosphate + 691 GDP + 11 tRNA(Val), cytoplasmic + 21 tRNA(Ile), cytoplasmic + 25 tRNA(Leu), cytoplasmic + 5 tRNA(Trp), cytoplasmic + 12 tRNA(Met), cytoplasmic + 3 tRNA(Cys), cytoplasmic + 14 tRNA(His), cytoplasmic + 20 tRNA(Tyr), cytoplasmic + 17 tRNA(Ala), cytoplasmic + 17 tRNA(Asn), cytoplasmic + 18 tRNA(Gln), cytoplasmic + 18 tRNA(Gly), cytoplasmic + 32 tRNA(Lys), cytoplasmic + 15 tRNA(Phe), cytoplasmic + 12 tRNA(Pro), cytoplasmic + 22 tRNA(Ser), cytoplasmic + 10 tRNA(Thr), cytoplasmic + 29 tRNA(Asp), cytoplasmic + KLMA 20050 peptide + 15 s_1583 + 29 s_1591  (cytoplasm)

14921. r_KLMA_20057_peptide_translation
   617 ATP + 1234 H2O + 617 GTP + 21 Val-tRNA(Val) + 15 Ile-tRNA(Ile) + 29 Leu-tRNA(Leu) + 4 Trp-tRNA(Trp) + 6 Met-tRNA(Met) + 4 Cys-tRNA(Cys) + 7 His-tRNA(His) + 17 Tyr-tRNA(Tyr) + 18 Ala-tRNA(Ala) + 16 Asn-tRNA(Asn) + 7 Gln-tRNA(Gln) + 13 Gly-tRNA(Gly) + 34 Lys-tRNA(Lys) + 14 Phe-tRNA(Phe) + 13 Pro-tRNA(Pro) + 21 Ser-tRNA(Ser) + 27 Thr-tRNA(Thr) + 25 Asp-tRNA(Asp) + 6 s_0428 + 11 s_0748 => 1234 H+ + 617 ADP + 1234 phosphate + 617 GDP + 21 tRNA(Val), cytoplasmic + 15 tRNA(Ile), cytoplasmic + 29 tRNA(Leu), cytoplasmic + 4 tRNA(Trp), cytoplasmic + 6 tRNA(Met), cytoplasmic + 4 tRNA(Cys), cytoplasmic + 7 tRNA(His), cytoplasmic + 17 tRNA(Tyr), cytoplasmic + 18 tRNA(Ala), cytoplasmic + 16 tRNA(Asn), cytoplasmic + 7 tRNA(Gln), cytoplasmic + 13 tRNA(Gly), cytoplasmic + 34 tRNA(Lys), cytoplasmic + 14 tRNA(Phe), cytoplasmic + 13 tRNA(Pro), cytoplasmic + 21 tRNA(Ser), cytoplasmic + 27 tRNA(Thr), cytoplasmic + 25 tRNA(Asp), cytoplasmic + KLMA 20057 peptide + 6 s_1583 + 11 s_1591  (cytoplasm)

14922. r_KLMA_20062_peptide_translation
   587 ATP + 1174 H2O + 587 GTP + 19 Val-tRNA(Val) + 22 Ile-tRNA(Ile) + 22 Leu-tRNA(Leu) + 7 Trp-tRNA(Trp) + 7 Met-tRNA(Met) + 5 Cys-tRNA(Cys) + 8 His-tRNA(His) + 10 Tyr-tRNA(Tyr) + 13 Ala-tRNA(Ala) + 13 Asn-tRNA(Asn) + 13 Gln-tRNA(Gln) + 18 Gly-tRNA(Gly) + 20 Lys-tRNA(Lys) + 12 Phe-tRNA(Phe) + 19 Pro-tRNA(Pro) + 12 Ser-tRNA(Ser) + 18 Thr-tRNA(Thr) + 24 Asp-tRNA(Asp) + 13 s_0428 + 18 s_0748 => 1174 H+ + 587 ADP + 1174 phosphate + 587 GDP + 19 tRNA(Val), cytoplasmic + 22 tRNA(Ile), cytoplasmic + 22 tRNA(Leu), cytoplasmic + 7 tRNA(Trp), cytoplasmic + 7 tRNA(Met), cytoplasmic + 5 tRNA(Cys), cytoplasmic + 8 tRNA(His), cytoplasmic + 10 tRNA(Tyr), cytoplasmic + 13 tRNA(Ala), cytoplasmic + 13 tRNA(Asn), cytoplasmic + 13 tRNA(Gln), cytoplasmic + 18 tRNA(Gly), cytoplasmic + 20 tRNA(Lys), cytoplasmic + 12 tRNA(Phe), cytoplasmic + 19 tRNA(Pro), cytoplasmic + 12 tRNA(Ser), cytoplasmic + 18 tRNA(Thr), cytoplasmic + 24 tRNA(Asp), cytoplasmic + KLMA 20062 peptide + 13 s_1583 + 18 s_1591  (cytoplasm)

14923. r_KLMA_20074_peptide_translation
   2265 ATP + 4530 H2O + 2265 GTP + 92 Val-tRNA(Val) + 61 Ile-tRNA(Ile) + 95 Leu-tRNA(Leu) + 13 Trp-tRNA(Trp) + 25 Met-tRNA(Met) + 11 Cys-tRNA(Cys) + 34 His-tRNA(His) + 26 Tyr-tRNA(Tyr) + 62 Ala-tRNA(Ala) + 60 Asn-tRNA(Asn) + 49 Gln-tRNA(Gln) + 68 Gly-tRNA(Gly) + 61 Lys-tRNA(Lys) + 50 Phe-tRNA(Phe) + 61 Pro-tRNA(Pro) + 134 Ser-tRNA(Ser) + 43 Thr-tRNA(Thr) + 55 Asp-tRNA(Asp) + 50 s_0428 + 82 s_0748 => 4530 H+ + 2265 ADP + 4530 phosphate + 2265 GDP + 92 tRNA(Val), cytoplasmic + 61 tRNA(Ile), cytoplasmic + 95 tRNA(Leu), cytoplasmic + 13 tRNA(Trp), cytoplasmic + 25 tRNA(Met), cytoplasmic + 11 tRNA(Cys), cytoplasmic + 34 tRNA(His), cytoplasmic + 26 tRNA(Tyr), cytoplasmic + 62 tRNA(Ala), cytoplasmic + 60 tRNA(Asn), cytoplasmic + 49 tRNA(Gln), cytoplasmic + 68 tRNA(Gly), cytoplasmic + 61 tRNA(Lys), cytoplasmic + 50 tRNA(Phe), cytoplasmic + 61 tRNA(Pro), cytoplasmic + 134 tRNA(Ser), cytoplasmic + 43 tRNA(Thr), cytoplasmic + 55 tRNA(Asp), cytoplasmic + KLMA 20074 peptide + 50 s_1583 + 82 s_1591  (cytoplasm)

14924. r_KLMA_20085_peptide_translation
   425 ATP + 850 H2O + 425 GTP + 23 Val-tRNA(Val) + 25 Ile-tRNA(Ile) + 20 Leu-tRNA(Leu) + 4 Trp-tRNA(Trp) + 6 Met-tRNA(Met) + 3 Cys-tRNA(Cys) + 2 His-tRNA(His) + 8 Tyr-tRNA(Tyr) + 21 Ala-tRNA(Ala) + 7 Asn-tRNA(Asn) + 23 Gly-tRNA(Gly) + 11 Lys-tRNA(Lys) + 11 Phe-tRNA(Phe) + 3 Pro-tRNA(Pro) + 19 Ser-tRNA(Ser) + 14 Thr-tRNA(Thr) + 3 Asp-tRNA(Asp) + 3 s_0428 + 6 s_0748 => 850 H+ + 425 ADP + 850 phosphate + 425 GDP + 23 tRNA(Val), cytoplasmic + 25 tRNA(Ile), cytoplasmic + 20 tRNA(Leu), cytoplasmic + 4 tRNA(Trp), cytoplasmic + 6 tRNA(Met), cytoplasmic + 3 tRNA(Cys), cytoplasmic + 2 tRNA(His), cytoplasmic + 8 tRNA(Tyr), cytoplasmic + 21 tRNA(Ala), cytoplasmic + 7 tRNA(Asn), cytoplasmic + 23 tRNA(Gly), cytoplasmic + 11 tRNA(Lys), cytoplasmic + 11 tRNA(Phe), cytoplasmic + 3 tRNA(Pro), cytoplasmic + 19 tRNA(Ser), cytoplasmic + 14 tRNA(Thr), cytoplasmic + 3 tRNA(Asp), cytoplasmic + KLMA 20085 peptide + 3 s_1583 + 6 s_1591  (cytoplasm)

14925. r_KLMA_20086_peptide_translation
   717 ATP + 1434 H2O + 717 GTP + 21 Val-tRNA(Val) + 25 Ile-tRNA(Ile) + 43 Leu-tRNA(Leu) + 2 Trp-tRNA(Trp) + 8 Met-tRNA(Met) + 6 Cys-tRNA(Cys) + 6 His-tRNA(His) + 11 Tyr-tRNA(Tyr) + 26 Ala-tRNA(Ala) + 17 Asn-tRNA(Asn) + 11 Gln-tRNA(Gln) + 28 Gly-tRNA(Gly) + 12 Lys-tRNA(Lys) + 10 Phe-tRNA(Phe) + 28 Pro-tRNA(Pro) + 22 Ser-tRNA(Ser) + 27 Thr-tRNA(Thr) + 22 Asp-tRNA(Asp) + 17 s_0428 + 16 s_0748 => 1434 H+ + 717 ADP + 1434 phosphate + 717 GDP + 21 tRNA(Val), cytoplasmic + 25 tRNA(Ile), cytoplasmic + 43 tRNA(Leu), cytoplasmic + 2 tRNA(Trp), cytoplasmic + 8 tRNA(Met), cytoplasmic + 6 tRNA(Cys), cytoplasmic + 6 tRNA(His), cytoplasmic + 11 tRNA(Tyr), cytoplasmic + 26 tRNA(Ala), cytoplasmic + 17 tRNA(Asn), cytoplasmic + 11 tRNA(Gln), cytoplasmic + 28 tRNA(Gly), cytoplasmic + 12 tRNA(Lys), cytoplasmic + 10 tRNA(Phe), cytoplasmic + 28 tRNA(Pro), cytoplasmic + 22 tRNA(Ser), cytoplasmic + 27 tRNA(Thr), cytoplasmic + 22 tRNA(Asp), cytoplasmic + KLMA 20086 peptide + 17 s_1583 + 16 s_1591  (cytoplasm)

14926. r_KLMA_20093_peptide_translation
   501 ATP + 1002 H2O + 501 GTP + 14 Val-tRNA(Val) + 18 Ile-tRNA(Ile) + 24 Leu-tRNA(Leu) + 2 Trp-tRNA(Trp) + 6 Met-tRNA(Met) + 3 Cys-tRNA(Cys) + 5 His-tRNA(His) + 5 Tyr-tRNA(Tyr) + 19 Ala-tRNA(Ala) + 11 Asn-tRNA(Asn) + 5 Gln-tRNA(Gln) + 13 Gly-tRNA(Gly) + 19 Lys-tRNA(Lys) + 9 Phe-tRNA(Phe) + 10 Pro-tRNA(Pro) + 18 Ser-tRNA(Ser) + 20 Thr-tRNA(Thr) + 21 Asp-tRNA(Asp) + 11 s_0428 + 17 s_0748 => 1002 H+ + 501 ADP + 1002 phosphate + 501 GDP + 14 tRNA(Val), cytoplasmic + 18 tRNA(Ile), cytoplasmic + 24 tRNA(Leu), cytoplasmic + 2 tRNA(Trp), cytoplasmic + 6 tRNA(Met), cytoplasmic + 3 tRNA(Cys), cytoplasmic + 5 tRNA(His), cytoplasmic + 5 tRNA(Tyr), cytoplasmic + 19 tRNA(Ala), cytoplasmic + 11 tRNA(Asn), cytoplasmic + 5 tRNA(Gln), cytoplasmic + 13 tRNA(Gly), cytoplasmic + 19 tRNA(Lys), cytoplasmic + 9 tRNA(Phe), cytoplasmic + 10 tRNA(Pro), cytoplasmic + 18 tRNA(Ser), cytoplasmic + 20 tRNA(Thr), cytoplasmic + 21 tRNA(Asp), cytoplasmic + KLMA 20093 peptide + 11 s_1583 + 17 s_1591  (cytoplasm)

14927. r_KLMA_20098_peptide_translation
   523 ATP + 1046 H2O + 523 GTP + 16 Val-tRNA(Val) + 13 Ile-tRNA(Ile) + 29 Leu-tRNA(Leu) + 6 Trp-tRNA(Trp) + 4 Met-tRNA(Met) + 6 His-tRNA(His) + 7 Tyr-tRNA(Tyr) + 32 Ala-tRNA(Ala) + 10 Asn-tRNA(Asn) + 9 Gln-tRNA(Gln) + 12 Gly-tRNA(Gly) + 25 Lys-tRNA(Lys) + 5 Phe-tRNA(Phe) + 16 Pro-tRNA(Pro) + 16 Ser-tRNA(Ser) + 10 Thr-tRNA(Thr) + 17 Asp-tRNA(Asp) + 11 s_0428 + 17 s_0748 => 1046 H+ + 523 ADP + 1046 phosphate + 523 GDP + 16 tRNA(Val), cytoplasmic + 13 tRNA(Ile), cytoplasmic + 29 tRNA(Leu), cytoplasmic + 6 tRNA(Trp), cytoplasmic + 4 tRNA(Met), cytoplasmic + 6 tRNA(His), cytoplasmic + 7 tRNA(Tyr), cytoplasmic + 32 tRNA(Ala), cytoplasmic + 10 tRNA(Asn), cytoplasmic + 9 tRNA(Gln), cytoplasmic + 12 tRNA(Gly), cytoplasmic + 25 tRNA(Lys), cytoplasmic + 5 tRNA(Phe), cytoplasmic + 16 tRNA(Pro), cytoplasmic + 16 tRNA(Ser), cytoplasmic + 10 tRNA(Thr), cytoplasmic + 17 tRNA(Asp), cytoplasmic + KLMA 20098 peptide + 11 s_1583 + 17 s_1591  (cytoplasm)

14928. r_KLMA_20099_peptide_translation
   557 ATP + 1114 H2O + 557 GTP + 18 Val-tRNA(Val) + 18 Ile-tRNA(Ile) + 30 Leu-tRNA(Leu) + 5 Trp-tRNA(Trp) + 7 Met-tRNA(Met) + 2 Cys-tRNA(Cys) + 4 His-tRNA(His) + 11 Tyr-tRNA(Tyr) + 22 Ala-tRNA(Ala) + 10 Asn-tRNA(Asn) + 12 Gln-tRNA(Gln) + 29 Gly-tRNA(Gly) + 13 Lys-tRNA(Lys) + 23 Phe-tRNA(Phe) + 12 Pro-tRNA(Pro) + 14 Ser-tRNA(Ser) + 25 Thr-tRNA(Thr) + 8 Asp-tRNA(Asp) + 4 s_0428 + 11 s_0748 => 1114 H+ + 557 ADP + 1114 phosphate + 557 GDP + 18 tRNA(Val), cytoplasmic + 18 tRNA(Ile), cytoplasmic + 30 tRNA(Leu), cytoplasmic + 5 tRNA(Trp), cytoplasmic + 7 tRNA(Met), cytoplasmic + 2 tRNA(Cys), cytoplasmic + 4 tRNA(His), cytoplasmic + 11 tRNA(Tyr), cytoplasmic + 22 tRNA(Ala), cytoplasmic + 10 tRNA(Asn), cytoplasmic + 12 tRNA(Gln), cytoplasmic + 29 tRNA(Gly), cytoplasmic + 13 tRNA(Lys), cytoplasmic + 23 tRNA(Phe), cytoplasmic + 12 tRNA(Pro), cytoplasmic + 14 tRNA(Ser), cytoplasmic + 25 tRNA(Thr), cytoplasmic + 8 tRNA(Asp), cytoplasmic + KLMA 20099 peptide + 4 s_1583 + 11 s_1591  (cytoplasm)

14929. r_KLMA_20105_peptide_translation
   961 ATP + 1922 H2O + 961 GTP + 32 Val-tRNA(Val) + 20 Ile-tRNA(Ile) + 62 Leu-tRNA(Leu) + 6 Trp-tRNA(Trp) + 5 Met-tRNA(Met) + Cys-tRNA(Cys) + 13 His-tRNA(His) + 19 Tyr-tRNA(Tyr) + 37 Ala-tRNA(Ala) + 17 Asn-tRNA(Asn) + 17 Gln-tRNA(Gln) + 40 Gly-tRNA(Gly) + 40 Lys-tRNA(Lys) + 18 Phe-tRNA(Phe) + 22 Pro-tRNA(Pro) + 33 Ser-tRNA(Ser) + 21 Thr-tRNA(Thr) + 20 Asp-tRNA(Asp) + 21 s_0428 + 36 s_0748 => 1922 H+ + 961 ADP + 1922 phosphate + 961 GDP + 32 tRNA(Val), cytoplasmic + 20 tRNA(Ile), cytoplasmic + 62 tRNA(Leu), cytoplasmic + 6 tRNA(Trp), cytoplasmic + 5 tRNA(Met), cytoplasmic + tRNA(Cys), cytoplasmic + 13 tRNA(His), cytoplasmic + 19 tRNA(Tyr), cytoplasmic + 37 tRNA(Ala), cytoplasmic + 17 tRNA(Asn), cytoplasmic + 17 tRNA(Gln), cytoplasmic + 40 tRNA(Gly), cytoplasmic + 40 tRNA(Lys), cytoplasmic + 18 tRNA(Phe), cytoplasmic + 22 tRNA(Pro), cytoplasmic + 33 tRNA(Ser), cytoplasmic + 21 tRNA(Thr), cytoplasmic + 20 tRNA(Asp), cytoplasmic + KLMA 20105 peptide + 21 s_1583 + 36 s_1591  (cytoplasm)

14930. r_KLMA_20110_peptide_translation
   1555 ATP + 3110 H2O + 1555 GTP + 46 Val-tRNA(Val) + 55 Ile-tRNA(Ile) + 89 Leu-tRNA(Leu) + Trp-tRNA(Trp) + 14 Met-tRNA(Met) + 9 Cys-tRNA(Cys) + 13 His-tRNA(His) + 22 Tyr-tRNA(Tyr) + 37 Ala-tRNA(Ala) + 53 Asn-tRNA(Asn) + 36 Gln-tRNA(Gln) + 39 Gly-tRNA(Gly) + 53 Lys-tRNA(Lys) + 22 Phe-tRNA(Phe) + 33 Pro-tRNA(Pro) + 60 Ser-tRNA(Ser) + 37 Thr-tRNA(Thr) + 51 Asp-tRNA(Asp) + 42 s_0428 + 65 s_0748 => 3110 H+ + 1555 ADP + 3110 phosphate + 1555 GDP + 46 tRNA(Val), cytoplasmic + 55 tRNA(Ile), cytoplasmic + 89 tRNA(Leu), cytoplasmic + tRNA(Trp), cytoplasmic + 14 tRNA(Met), cytoplasmic + 9 tRNA(Cys), cytoplasmic + 13 tRNA(His), cytoplasmic + 22 tRNA(Tyr), cytoplasmic + 37 tRNA(Ala), cytoplasmic + 53 tRNA(Asn), cytoplasmic + 36 tRNA(Gln), cytoplasmic + 39 tRNA(Gly), cytoplasmic + 53 tRNA(Lys), cytoplasmic + 22 tRNA(Phe), cytoplasmic + 33 tRNA(Pro), cytoplasmic + 60 tRNA(Ser), cytoplasmic + 37 tRNA(Thr), cytoplasmic + 51 tRNA(Asp), cytoplasmic + KLMA 20110 peptide + 42 s_1583 + 65 s_1591  (cytoplasm)

14931. r_KLMA_20114_peptide_translation
   923 ATP + 1846 H2O + 923 GTP + 37 Val-tRNA(Val) + 31 Ile-tRNA(Ile) + 45 Leu-tRNA(Leu) + 5 Trp-tRNA(Trp) + 9 Met-tRNA(Met) + 2 Cys-tRNA(Cys) + 14 His-tRNA(His) + 24 Tyr-tRNA(Tyr) + 29 Ala-tRNA(Ala) + 21 Asn-tRNA(Asn) + 15 Gln-tRNA(Gln) + 19 Gly-tRNA(Gly) + 28 Lys-tRNA(Lys) + 23 Phe-tRNA(Phe) + 22 Pro-tRNA(Pro) + 43 Ser-tRNA(Ser) + 31 Thr-tRNA(Thr) + 23 Asp-tRNA(Asp) + 12 s_0428 + 28 s_0748 => 1846 H+ + 923 ADP + 1846 phosphate + 923 GDP + 37 tRNA(Val), cytoplasmic + 31 tRNA(Ile), cytoplasmic + 45 tRNA(Leu), cytoplasmic + 5 tRNA(Trp), cytoplasmic + 9 tRNA(Met), cytoplasmic + 2 tRNA(Cys), cytoplasmic + 14 tRNA(His), cytoplasmic + 24 tRNA(Tyr), cytoplasmic + 29 tRNA(Ala), cytoplasmic + 21 tRNA(Asn), cytoplasmic + 15 tRNA(Gln), cytoplasmic + 19 tRNA(Gly), cytoplasmic + 28 tRNA(Lys), cytoplasmic + 23 tRNA(Phe), cytoplasmic + 22 tRNA(Pro), cytoplasmic + 43 tRNA(Ser), cytoplasmic + 31 tRNA(Thr), cytoplasmic + 23 tRNA(Asp), cytoplasmic + KLMA 20114 peptide + 12 s_1583 + 28 s_1591  (cytoplasm)

14932. r_KLMA_20129_peptide_translation
   583 ATP + 1166 H2O + 583 GTP + 25 Val-tRNA(Val) + 19 Ile-tRNA(Ile) + 29 Leu-tRNA(Leu) + 3 Trp-tRNA(Trp) + 10 Met-tRNA(Met) + 4 His-tRNA(His) + 10 Tyr-tRNA(Tyr) + 17 Ala-tRNA(Ala) + 15 Asn-tRNA(Asn) + 8 Gln-tRNA(Gln) + 30 Gly-tRNA(Gly) + 17 Lys-tRNA(Lys) + 17 Phe-tRNA(Phe) + 10 Pro-tRNA(Pro) + 27 Ser-tRNA(Ser) + 12 Thr-tRNA(Thr) + 19 Asp-tRNA(Asp) + 5 s_0428 + 14 s_0748 => 1166 H+ + 583 ADP + 1166 phosphate + 583 GDP + 25 tRNA(Val), cytoplasmic + 19 tRNA(Ile), cytoplasmic + 29 tRNA(Leu), cytoplasmic + 3 tRNA(Trp), cytoplasmic + 10 tRNA(Met), cytoplasmic + 4 tRNA(His), cytoplasmic + 10 tRNA(Tyr), cytoplasmic + 17 tRNA(Ala), cytoplasmic + 15 tRNA(Asn), cytoplasmic + 8 tRNA(Gln), cytoplasmic + 30 tRNA(Gly), cytoplasmic + 17 tRNA(Lys), cytoplasmic + 17 tRNA(Phe), cytoplasmic + 10 tRNA(Pro), cytoplasmic + 27 tRNA(Ser), cytoplasmic + 12 tRNA(Thr), cytoplasmic + 19 tRNA(Asp), cytoplasmic + KLMA 20129 peptide + 5 s_1583 + 14 s_1591  (cytoplasm)

14933. r_KLMA_20151_peptide_translation
   1133 ATP + 2266 H2O + 1133 GTP + 32 Val-tRNA(Val) + 45 Ile-tRNA(Ile) + 74 Leu-tRNA(Leu) + 10 Trp-tRNA(Trp) + 15 Met-tRNA(Met) + 10 Cys-tRNA(Cys) + 16 His-tRNA(His) + 21 Tyr-tRNA(Tyr) + 32 Ala-tRNA(Ala) + 20 Asn-tRNA(Asn) + 18 Gln-tRNA(Gln) + 44 Gly-tRNA(Gly) + 19 Lys-tRNA(Lys) + 35 Phe-tRNA(Phe) + 16 Pro-tRNA(Pro) + 59 Ser-tRNA(Ser) + 46 Thr-tRNA(Thr) + 18 Asp-tRNA(Asp) + 18 s_0428 + 18 s_0748 => 2266 H+ + 1133 ADP + 2266 phosphate + 1133 GDP + 32 tRNA(Val), cytoplasmic + 45 tRNA(Ile), cytoplasmic + 74 tRNA(Leu), cytoplasmic + 10 tRNA(Trp), cytoplasmic + 15 tRNA(Met), cytoplasmic + 10 tRNA(Cys), cytoplasmic + 16 tRNA(His), cytoplasmic + 21 tRNA(Tyr), cytoplasmic + 32 tRNA(Ala), cytoplasmic + 20 tRNA(Asn), cytoplasmic + 18 tRNA(Gln), cytoplasmic + 44 tRNA(Gly), cytoplasmic + 19 tRNA(Lys), cytoplasmic + 35 tRNA(Phe), cytoplasmic + 16 tRNA(Pro), cytoplasmic + 59 tRNA(Ser), cytoplasmic + 46 tRNA(Thr), cytoplasmic + 18 tRNA(Asp), cytoplasmic + KLMA 20151 peptide + 18 s_1583 + 18 s_1591  (cytoplasm)

14934. r_KLMA_20153_peptide_translation
   859 ATP + 1718 H2O + 859 GTP + 34 Val-tRNA(Val) + 21 Ile-tRNA(Ile) + 48 Leu-tRNA(Leu) + 10 Trp-tRNA(Trp) + 14 Met-tRNA(Met) + 6 Cys-tRNA(Cys) + 7 His-tRNA(His) + 20 Tyr-tRNA(Tyr) + 21 Ala-tRNA(Ala) + 33 Asn-tRNA(Asn) + 20 Gln-tRNA(Gln) + 27 Gly-tRNA(Gly) + 22 Lys-tRNA(Lys) + 12 Phe-tRNA(Phe) + 21 Pro-tRNA(Pro) + 35 Ser-tRNA(Ser) + 18 Thr-tRNA(Thr) + 26 Asp-tRNA(Asp) + 16 s_0428 + 18 s_0748 => 1718 H+ + 859 ADP + 1718 phosphate + 859 GDP + 34 tRNA(Val), cytoplasmic + 21 tRNA(Ile), cytoplasmic + 48 tRNA(Leu), cytoplasmic + 10 tRNA(Trp), cytoplasmic + 14 tRNA(Met), cytoplasmic + 6 tRNA(Cys), cytoplasmic + 7 tRNA(His), cytoplasmic + 20 tRNA(Tyr), cytoplasmic + 21 tRNA(Ala), cytoplasmic + 33 tRNA(Asn), cytoplasmic + 20 tRNA(Gln), cytoplasmic + 27 tRNA(Gly), cytoplasmic + 22 tRNA(Lys), cytoplasmic + 12 tRNA(Phe), cytoplasmic + 21 tRNA(Pro), cytoplasmic + 35 tRNA(Ser), cytoplasmic + 18 tRNA(Thr), cytoplasmic + 26 tRNA(Asp), cytoplasmic + KLMA 20153 peptide + 16 s_1583 + 18 s_1591  (cytoplasm)

14935. r_KLMA_20155_peptide_translation
   1415 ATP + 2830 H2O + 1415 GTP + 46 Val-tRNA(Val) + 51 Ile-tRNA(Ile) + 79 Leu-tRNA(Leu) + 3 Trp-tRNA(Trp) + 13 Met-tRNA(Met) + 16 Cys-tRNA(Cys) + 23 His-tRNA(His) + 17 Tyr-tRNA(Tyr) + 40 Ala-tRNA(Ala) + 32 Asn-tRNA(Asn) + 26 Gln-tRNA(Gln) + 45 Gly-tRNA(Gly) + 42 Lys-tRNA(Lys) + 25 Phe-tRNA(Phe) + 25 Pro-tRNA(Pro) + 53 Ser-tRNA(Ser) + 40 Thr-tRNA(Thr) + 40 Asp-tRNA(Asp) + 36 s_0428 + 55 s_0748 => 2830 H+ + 1415 ADP + 2830 phosphate + 1415 GDP + 46 tRNA(Val), cytoplasmic + 51 tRNA(Ile), cytoplasmic + 79 tRNA(Leu), cytoplasmic + 3 tRNA(Trp), cytoplasmic + 13 tRNA(Met), cytoplasmic + 16 tRNA(Cys), cytoplasmic + 23 tRNA(His), cytoplasmic + 17 tRNA(Tyr), cytoplasmic + 40 tRNA(Ala), cytoplasmic + 32 tRNA(Asn), cytoplasmic + 26 tRNA(Gln), cytoplasmic + 45 tRNA(Gly), cytoplasmic + 42 tRNA(Lys), cytoplasmic + 25 tRNA(Phe), cytoplasmic + 25 tRNA(Pro), cytoplasmic + 53 tRNA(Ser), cytoplasmic + 40 tRNA(Thr), cytoplasmic + 40 tRNA(Asp), cytoplasmic + KLMA 20155 peptide + 36 s_1583 + 55 s_1591  (cytoplasm)

14936. r_KLMA_20158_peptide_translation
   761 ATP + 1522 H2O + 761 GTP + 37 Val-tRNA(Val) + 22 Ile-tRNA(Ile) + 32 Leu-tRNA(Leu) + 4 Trp-tRNA(Trp) + 7 Met-tRNA(Met) + 6 Cys-tRNA(Cys) + 7 His-tRNA(His) + 14 Tyr-tRNA(Tyr) + 34 Ala-tRNA(Ala) + 11 Asn-tRNA(Asn) + 12 Gln-tRNA(Gln) + 43 Gly-tRNA(Gly) + 27 Lys-tRNA(Lys) + 12 Phe-tRNA(Phe) + 17 Pro-tRNA(Pro) + 28 Ser-tRNA(Ser) + 18 Thr-tRNA(Thr) + 16 Asp-tRNA(Asp) + 11 s_0428 + 22 s_0748 => 1522 H+ + 761 ADP + 1522 phosphate + 761 GDP + 37 tRNA(Val), cytoplasmic + 22 tRNA(Ile), cytoplasmic + 32 tRNA(Leu), cytoplasmic + 4 tRNA(Trp), cytoplasmic + 7 tRNA(Met), cytoplasmic + 6 tRNA(Cys), cytoplasmic + 7 tRNA(His), cytoplasmic + 14 tRNA(Tyr), cytoplasmic + 34 tRNA(Ala), cytoplasmic + 11 tRNA(Asn), cytoplasmic + 12 tRNA(Gln), cytoplasmic + 43 tRNA(Gly), cytoplasmic + 27 tRNA(Lys), cytoplasmic + 12 tRNA(Phe), cytoplasmic + 17 tRNA(Pro), cytoplasmic + 28 tRNA(Ser), cytoplasmic + 18 tRNA(Thr), cytoplasmic + 16 tRNA(Asp), cytoplasmic + KLMA 20158 peptide + 11 s_1583 + 22 s_1591  (cytoplasm)

14937. r_KLMA_20165_peptide_translation
   457 ATP + 914 H2O + 457 GTP + 13 Val-tRNA(Val) + 14 Ile-tRNA(Ile) + 23 Leu-tRNA(Leu) + 2 Trp-tRNA(Trp) + 9 Met-tRNA(Met) + 4 Cys-tRNA(Cys) + 5 His-tRNA(His) + 3 Tyr-tRNA(Tyr) + 14 Ala-tRNA(Ala) + 7 Asn-tRNA(Asn) + 9 Gln-tRNA(Gln) + 16 Gly-tRNA(Gly) + 24 Lys-tRNA(Lys) + 5 Phe-tRNA(Phe) + 16 Pro-tRNA(Pro) + 12 Ser-tRNA(Ser) + 10 Thr-tRNA(Thr) + 18 Asp-tRNA(Asp) + 9 s_0428 + 15 s_0748 => 914 H+ + 457 ADP + 914 phosphate + 457 GDP + 13 tRNA(Val), cytoplasmic + 14 tRNA(Ile), cytoplasmic + 23 tRNA(Leu), cytoplasmic + 2 tRNA(Trp), cytoplasmic + 9 tRNA(Met), cytoplasmic + 4 tRNA(Cys), cytoplasmic + 5 tRNA(His), cytoplasmic + 3 tRNA(Tyr), cytoplasmic + 14 tRNA(Ala), cytoplasmic + 7 tRNA(Asn), cytoplasmic + 9 tRNA(Gln), cytoplasmic + 16 tRNA(Gly), cytoplasmic + 24 tRNA(Lys), cytoplasmic + 5 tRNA(Phe), cytoplasmic + 16 tRNA(Pro), cytoplasmic + 12 tRNA(Ser), cytoplasmic + 10 tRNA(Thr), cytoplasmic + 18 tRNA(Asp), cytoplasmic + KLMA 20165 peptide + 9 s_1583 + 15 s_1591  (cytoplasm)

14938. r_KLMA_20172_peptide_translation
   829 ATP + 1658 H2O + 829 GTP + 25 Val-tRNA(Val) + 17 Ile-tRNA(Ile) + 33 Leu-tRNA(Leu) + 3 Trp-tRNA(Trp) + 18 Met-tRNA(Met) + 7 Cys-tRNA(Cys) + 8 His-tRNA(His) + 21 Tyr-tRNA(Tyr) + 44 Ala-tRNA(Ala) + 14 Asn-tRNA(Asn) + 15 Gln-tRNA(Gln) + 39 Gly-tRNA(Gly) + 25 Lys-tRNA(Lys) + 17 Phe-tRNA(Phe) + 13 Pro-tRNA(Pro) + 25 Ser-tRNA(Ser) + 21 Thr-tRNA(Thr) + 21 Asp-tRNA(Asp) + 21 s_0428 + 27 s_0748 => 1658 H+ + 829 ADP + 1658 phosphate + 829 GDP + 25 tRNA(Val), cytoplasmic + 17 tRNA(Ile), cytoplasmic + 33 tRNA(Leu), cytoplasmic + 3 tRNA(Trp), cytoplasmic + 18 tRNA(Met), cytoplasmic + 7 tRNA(Cys), cytoplasmic + 8 tRNA(His), cytoplasmic + 21 tRNA(Tyr), cytoplasmic + 44 tRNA(Ala), cytoplasmic + 14 tRNA(Asn), cytoplasmic + 15 tRNA(Gln), cytoplasmic + 39 tRNA(Gly), cytoplasmic + 25 tRNA(Lys), cytoplasmic + 17 tRNA(Phe), cytoplasmic + 13 tRNA(Pro), cytoplasmic + 25 tRNA(Ser), cytoplasmic + 21 tRNA(Thr), cytoplasmic + 21 tRNA(Asp), cytoplasmic + KLMA 20172 peptide + 21 s_1583 + 27 s_1591  (cytoplasm)

14939. r_KLMA_20181_peptide_translation
   741 ATP + 1482 H2O + 741 GTP + 29 Val-tRNA(Val) + 21 Ile-tRNA(Ile) + 35 Leu-tRNA(Leu) + 8 Trp-tRNA(Trp) + 12 Met-tRNA(Met) + 8 Cys-tRNA(Cys) + 10 His-tRNA(His) + 10 Tyr-tRNA(Tyr) + 20 Ala-tRNA(Ala) + 14 Asn-tRNA(Asn) + 20 Gln-tRNA(Gln) + 30 Gly-tRNA(Gly) + 20 Lys-tRNA(Lys) + 20 Phe-tRNA(Phe) + 20 Pro-tRNA(Pro) + 13 Ser-tRNA(Ser) + 14 Thr-tRNA(Thr) + 17 Asp-tRNA(Asp) + 20 s_0428 + 29 s_0748 => 1482 H+ + 741 ADP + 1482 phosphate + 741 GDP + 29 tRNA(Val), cytoplasmic + 21 tRNA(Ile), cytoplasmic + 35 tRNA(Leu), cytoplasmic + 8 tRNA(Trp), cytoplasmic + 12 tRNA(Met), cytoplasmic + 8 tRNA(Cys), cytoplasmic + 10 tRNA(His), cytoplasmic + 10 tRNA(Tyr), cytoplasmic + 20 tRNA(Ala), cytoplasmic + 14 tRNA(Asn), cytoplasmic + 20 tRNA(Gln), cytoplasmic + 30 tRNA(Gly), cytoplasmic + 20 tRNA(Lys), cytoplasmic + 20 tRNA(Phe), cytoplasmic + 20 tRNA(Pro), cytoplasmic + 13 tRNA(Ser), cytoplasmic + 14 tRNA(Thr), cytoplasmic + 17 tRNA(Asp), cytoplasmic + KLMA 20181 peptide + 20 s_1583 + 29 s_1591  (cytoplasm)

14940. r_KLMA_20193_peptide_translation
   1691 ATP + 3382 H2O + 1691 GTP + 45 Val-tRNA(Val) + 72 Ile-tRNA(Ile) + 95 Leu-tRNA(Leu) + 10 Trp-tRNA(Trp) + 20 Met-tRNA(Met) + 7 Cys-tRNA(Cys) + 19 His-tRNA(His) + 36 Tyr-tRNA(Tyr) + 40 Ala-tRNA(Ala) + 49 Asn-tRNA(Asn) + 32 Gln-tRNA(Gln) + 42 Gly-tRNA(Gly) + 55 Lys-tRNA(Lys) + 45 Phe-tRNA(Phe) + 26 Pro-tRNA(Pro) + 74 Ser-tRNA(Ser) + 39 Thr-tRNA(Thr) + 49 Asp-tRNA(Asp) + 53 s_0428 + 37 s_0748 => 3382 H+ + 1691 ADP + 3382 phosphate + 1691 GDP + 45 tRNA(Val), cytoplasmic + 72 tRNA(Ile), cytoplasmic + 95 tRNA(Leu), cytoplasmic + 10 tRNA(Trp), cytoplasmic + 20 tRNA(Met), cytoplasmic + 7 tRNA(Cys), cytoplasmic + 19 tRNA(His), cytoplasmic + 36 tRNA(Tyr), cytoplasmic + 40 tRNA(Ala), cytoplasmic + 49 tRNA(Asn), cytoplasmic + 32 tRNA(Gln), cytoplasmic + 42 tRNA(Gly), cytoplasmic + 55 tRNA(Lys), cytoplasmic + 45 tRNA(Phe), cytoplasmic + 26 tRNA(Pro), cytoplasmic + 74 tRNA(Ser), cytoplasmic + 39 tRNA(Thr), cytoplasmic + 49 tRNA(Asp), cytoplasmic + KLMA 20193 peptide + 53 s_1583 + 37 s_1591  (cytoplasm)

14941. r_KLMA_20202_peptide_translation
   995 ATP + 1990 H2O + 995 GTP + 37 Val-tRNA(Val) + 29 Ile-tRNA(Ile) + 44 Leu-tRNA(Leu) + 9 Trp-tRNA(Trp) + 12 Met-tRNA(Met) + 4 Cys-tRNA(Cys) + 11 His-tRNA(His) + 15 Tyr-tRNA(Tyr) + 29 Ala-tRNA(Ala) + 27 Asn-tRNA(Asn) + 21 Gln-tRNA(Gln) + 41 Gly-tRNA(Gly) + 34 Lys-tRNA(Lys) + 22 Phe-tRNA(Phe) + 13 Pro-tRNA(Pro) + 40 Ser-tRNA(Ser) + 33 Thr-tRNA(Thr) + 20 Asp-tRNA(Asp) + 19 s_0428 + 37 s_0748 => 1990 H+ + 995 ADP + 1990 phosphate + 995 GDP + 37 tRNA(Val), cytoplasmic + 29 tRNA(Ile), cytoplasmic + 44 tRNA(Leu), cytoplasmic + 9 tRNA(Trp), cytoplasmic + 12 tRNA(Met), cytoplasmic + 4 tRNA(Cys), cytoplasmic + 11 tRNA(His), cytoplasmic + 15 tRNA(Tyr), cytoplasmic + 29 tRNA(Ala), cytoplasmic + 27 tRNA(Asn), cytoplasmic + 21 tRNA(Gln), cytoplasmic + 41 tRNA(Gly), cytoplasmic + 34 tRNA(Lys), cytoplasmic + 22 tRNA(Phe), cytoplasmic + 13 tRNA(Pro), cytoplasmic + 40 tRNA(Ser), cytoplasmic + 33 tRNA(Thr), cytoplasmic + 20 tRNA(Asp), cytoplasmic + KLMA 20202 peptide + 19 s_1583 + 37 s_1591  (cytoplasm)

14942. r_KLMA_20208_peptide_translation
   843 ATP + 1686 H2O + 843 GTP + 30 Val-tRNA(Val) + 31 Ile-tRNA(Ile) + 30 Leu-tRNA(Leu) + 10 Trp-tRNA(Trp) + 8 Met-tRNA(Met) + 7 Cys-tRNA(Cys) + 7 His-tRNA(His) + 24 Tyr-tRNA(Tyr) + 25 Ala-tRNA(Ala) + 18 Asn-tRNA(Asn) + 11 Gln-tRNA(Gln) + 33 Gly-tRNA(Gly) + 29 Lys-tRNA(Lys) + 25 Phe-tRNA(Phe) + 23 Pro-tRNA(Pro) + 25 Ser-tRNA(Ser) + 25 Thr-tRNA(Thr) + 19 Asp-tRNA(Asp) + 20 s_0428 + 21 s_0748 => 1686 H+ + 843 ADP + 1686 phosphate + 843 GDP + 30 tRNA(Val), cytoplasmic + 31 tRNA(Ile), cytoplasmic + 30 tRNA(Leu), cytoplasmic + 10 tRNA(Trp), cytoplasmic + 8 tRNA(Met), cytoplasmic + 7 tRNA(Cys), cytoplasmic + 7 tRNA(His), cytoplasmic + 24 tRNA(Tyr), cytoplasmic + 25 tRNA(Ala), cytoplasmic + 18 tRNA(Asn), cytoplasmic + 11 tRNA(Gln), cytoplasmic + 33 tRNA(Gly), cytoplasmic + 29 tRNA(Lys), cytoplasmic + 25 tRNA(Phe), cytoplasmic + 23 tRNA(Pro), cytoplasmic + 25 tRNA(Ser), cytoplasmic + 25 tRNA(Thr), cytoplasmic + 19 tRNA(Asp), cytoplasmic + KLMA 20208 peptide + 20 s_1583 + 21 s_1591  (cytoplasm)

14943. r_KLMA_20220_peptide_translation
   825 ATP + 1650 H2O + 825 GTP + 34 Val-tRNA(Val) + 26 Ile-tRNA(Ile) + 38 Leu-tRNA(Leu) + 11 Met-tRNA(Met) + 6 Cys-tRNA(Cys) + 5 His-tRNA(His) + 8 Tyr-tRNA(Tyr) + 42 Ala-tRNA(Ala) + 17 Asn-tRNA(Asn) + 16 Gln-tRNA(Gln) + 49 Gly-tRNA(Gly) + 30 Lys-tRNA(Lys) + 13 Phe-tRNA(Phe) + 15 Pro-tRNA(Pro) + 26 Ser-tRNA(Ser) + 21 Thr-tRNA(Thr) + 16 Asp-tRNA(Asp) + 14 s_0428 + 25 s_0748 => 1650 H+ + 825 ADP + 1650 phosphate + 825 GDP + 34 tRNA(Val), cytoplasmic + 26 tRNA(Ile), cytoplasmic + 38 tRNA(Leu), cytoplasmic + 11 tRNA(Met), cytoplasmic + 6 tRNA(Cys), cytoplasmic + 5 tRNA(His), cytoplasmic + 8 tRNA(Tyr), cytoplasmic + 42 tRNA(Ala), cytoplasmic + 17 tRNA(Asn), cytoplasmic + 16 tRNA(Gln), cytoplasmic + 49 tRNA(Gly), cytoplasmic + 30 tRNA(Lys), cytoplasmic + 13 tRNA(Phe), cytoplasmic + 15 tRNA(Pro), cytoplasmic + 26 tRNA(Ser), cytoplasmic + 21 tRNA(Thr), cytoplasmic + 16 tRNA(Asp), cytoplasmic + KLMA 20220 peptide + 14 s_1583 + 25 s_1591  (cytoplasm)

14944. r_KLMA_20221_peptide_translation
   1111 ATP + 2222 H2O + 1111 GTP + 43 Val-tRNA(Val) + 58 Ile-tRNA(Ile) + 44 Leu-tRNA(Leu) + 16 Trp-tRNA(Trp) + 19 Met-tRNA(Met) + 10 Cys-tRNA(Cys) + 7 His-tRNA(His) + 34 Tyr-tRNA(Tyr) + 29 Ala-tRNA(Ala) + 30 Asn-tRNA(Asn) + 13 Gln-tRNA(Gln) + 48 Gly-tRNA(Gly) + 22 Lys-tRNA(Lys) + 31 Phe-tRNA(Phe) + 22 Pro-tRNA(Pro) + 54 Ser-tRNA(Ser) + 25 Thr-tRNA(Thr) + 16 Asp-tRNA(Asp) + 16 s_0428 + 18 s_0748 => 2222 H+ + 1111 ADP + 2222 phosphate + 1111 GDP + 43 tRNA(Val), cytoplasmic + 58 tRNA(Ile), cytoplasmic + 44 tRNA(Leu), cytoplasmic + 16 tRNA(Trp), cytoplasmic + 19 tRNA(Met), cytoplasmic + 10 tRNA(Cys), cytoplasmic + 7 tRNA(His), cytoplasmic + 34 tRNA(Tyr), cytoplasmic + 29 tRNA(Ala), cytoplasmic + 30 tRNA(Asn), cytoplasmic + 13 tRNA(Gln), cytoplasmic + 48 tRNA(Gly), cytoplasmic + 22 tRNA(Lys), cytoplasmic + 31 tRNA(Phe), cytoplasmic + 22 tRNA(Pro), cytoplasmic + 54 tRNA(Ser), cytoplasmic + 25 tRNA(Thr), cytoplasmic + 16 tRNA(Asp), cytoplasmic + KLMA 20221 peptide + 16 s_1583 + 18 s_1591  (cytoplasm)

14945. r_KLMA_20243_peptide_translation
   303 ATP + 606 H2O + 303 GTP + 12 Val-tRNA(Val) + 5 Ile-tRNA(Ile) + 13 Leu-tRNA(Leu) + Trp-tRNA(Trp) + 7 Met-tRNA(Met) + 2 Cys-tRNA(Cys) + 4 His-tRNA(His) + 3 Tyr-tRNA(Tyr) + 10 Ala-tRNA(Ala) + 2 Asn-tRNA(Asn) + 6 Gln-tRNA(Gln) + 13 Gly-tRNA(Gly) + 10 Lys-tRNA(Lys) + 8 Phe-tRNA(Phe) + 8 Pro-tRNA(Pro) + 20 Ser-tRNA(Ser) + 6 Thr-tRNA(Thr) + 6 Asp-tRNA(Asp) + 8 s_0428 + 7 s_0748 => 606 H+ + 303 ADP + 606 phosphate + 303 GDP + 12 tRNA(Val), cytoplasmic + 5 tRNA(Ile), cytoplasmic + 13 tRNA(Leu), cytoplasmic + tRNA(Trp), cytoplasmic + 7 tRNA(Met), cytoplasmic + 2 tRNA(Cys), cytoplasmic + 4 tRNA(His), cytoplasmic + 3 tRNA(Tyr), cytoplasmic + 10 tRNA(Ala), cytoplasmic + 2 tRNA(Asn), cytoplasmic + 6 tRNA(Gln), cytoplasmic + 13 tRNA(Gly), cytoplasmic + 10 tRNA(Lys), cytoplasmic + 8 tRNA(Phe), cytoplasmic + 8 tRNA(Pro), cytoplasmic + 20 tRNA(Ser), cytoplasmic + 6 tRNA(Thr), cytoplasmic + 6 tRNA(Asp), cytoplasmic + KLMA 20243 peptide + 8 s_1583 + 7 s_1591  (cytoplasm)

14946. r_KLMA_20244_peptide_translation
   751 ATP + 1502 H2O + 751 GTP + 21 Val-tRNA(Val) + 20 Ile-tRNA(Ile) + 48 Leu-tRNA(Leu) + 12 Trp-tRNA(Trp) + 15 Met-tRNA(Met) + 11 Cys-tRNA(Cys) + 2 His-tRNA(His) + 15 Tyr-tRNA(Tyr) + 34 Ala-tRNA(Ala) + 10 Asn-tRNA(Asn) + 12 Gln-tRNA(Gln) + 39 Gly-tRNA(Gly) + 20 Lys-tRNA(Lys) + 19 Phe-tRNA(Phe) + 17 Pro-tRNA(Pro) + 25 Ser-tRNA(Ser) + 19 Thr-tRNA(Thr) + 13 Asp-tRNA(Asp) + 15 s_0428 + 8 s_0748 => 1502 H+ + 751 ADP + 1502 phosphate + 751 GDP + 21 tRNA(Val), cytoplasmic + 20 tRNA(Ile), cytoplasmic + 48 tRNA(Leu), cytoplasmic + 12 tRNA(Trp), cytoplasmic + 15 tRNA(Met), cytoplasmic + 11 tRNA(Cys), cytoplasmic + 2 tRNA(His), cytoplasmic + 15 tRNA(Tyr), cytoplasmic + 34 tRNA(Ala), cytoplasmic + 10 tRNA(Asn), cytoplasmic + 12 tRNA(Gln), cytoplasmic + 39 tRNA(Gly), cytoplasmic + 20 tRNA(Lys), cytoplasmic + 19 tRNA(Phe), cytoplasmic + 17 tRNA(Pro), cytoplasmic + 25 tRNA(Ser), cytoplasmic + 19 tRNA(Thr), cytoplasmic + 13 tRNA(Asp), cytoplasmic + KLMA 20244 peptide + 15 s_1583 + 8 s_1591  (cytoplasm)

14947. r_KLMA_20246_peptide_translation
   797 ATP + 1594 H2O + 797 GTP + 20 Val-tRNA(Val) + 17 Ile-tRNA(Ile) + 43 Leu-tRNA(Leu) + 6 Trp-tRNA(Trp) + 7 Met-tRNA(Met) + 4 Cys-tRNA(Cys) + 7 His-tRNA(His) + 12 Tyr-tRNA(Tyr) + 30 Ala-tRNA(Ala) + 17 Asn-tRNA(Asn) + 15 Gln-tRNA(Gln) + 19 Gly-tRNA(Gly) + 31 Lys-tRNA(Lys) + 20 Phe-tRNA(Phe) + 17 Pro-tRNA(Pro) + 36 Ser-tRNA(Ser) + 31 Thr-tRNA(Thr) + 23 Asp-tRNA(Asp) + 12 s_0428 + 31 s_0748 => 1594 H+ + 797 ADP + 1594 phosphate + 797 GDP + 20 tRNA(Val), cytoplasmic + 17 tRNA(Ile), cytoplasmic + 43 tRNA(Leu), cytoplasmic + 6 tRNA(Trp), cytoplasmic + 7 tRNA(Met), cytoplasmic + 4 tRNA(Cys), cytoplasmic + 7 tRNA(His), cytoplasmic + 12 tRNA(Tyr), cytoplasmic + 30 tRNA(Ala), cytoplasmic + 17 tRNA(Asn), cytoplasmic + 15 tRNA(Gln), cytoplasmic + 19 tRNA(Gly), cytoplasmic + 31 tRNA(Lys), cytoplasmic + 20 tRNA(Phe), cytoplasmic + 17 tRNA(Pro), cytoplasmic + 36 tRNA(Ser), cytoplasmic + 31 tRNA(Thr), cytoplasmic + 23 tRNA(Asp), cytoplasmic + KLMA 20246 peptide + 12 s_1583 + 31 s_1591  (cytoplasm)

14948. r_KLMA_20256_peptide_translation
   1809 ATP + 3618 H2O + 1809 GTP + 53 Val-tRNA(Val) + 70 Ile-tRNA(Ile) + 80 Leu-tRNA(Leu) + 17 Trp-tRNA(Trp) + 15 Met-tRNA(Met) + 5 Cys-tRNA(Cys) + 23 His-tRNA(His) + 36 Tyr-tRNA(Tyr) + 53 Ala-tRNA(Ala) + 49 Asn-tRNA(Asn) + 44 Gln-tRNA(Gln) + 55 Gly-tRNA(Gly) + 59 Lys-tRNA(Lys) + 41 Phe-tRNA(Phe) + 36 Pro-tRNA(Pro) + 54 Ser-tRNA(Ser) + 45 Thr-tRNA(Thr) + 60 Asp-tRNA(Asp) + 44 s_0428 + 65 s_0748 => 3618 H+ + 1809 ADP + 3618 phosphate + 1809 GDP + 53 tRNA(Val), cytoplasmic + 70 tRNA(Ile), cytoplasmic + 80 tRNA(Leu), cytoplasmic + 17 tRNA(Trp), cytoplasmic + 15 tRNA(Met), cytoplasmic + 5 tRNA(Cys), cytoplasmic + 23 tRNA(His), cytoplasmic + 36 tRNA(Tyr), cytoplasmic + 53 tRNA(Ala), cytoplasmic + 49 tRNA(Asn), cytoplasmic + 44 tRNA(Gln), cytoplasmic + 55 tRNA(Gly), cytoplasmic + 59 tRNA(Lys), cytoplasmic + 41 tRNA(Phe), cytoplasmic + 36 tRNA(Pro), cytoplasmic + 54 tRNA(Ser), cytoplasmic + 45 tRNA(Thr), cytoplasmic + 60 tRNA(Asp), cytoplasmic + KLMA 20256 peptide + 44 s_1583 + 65 s_1591  (cytoplasm)

14949. r_KLMA_20258_peptide_translation
   1059 ATP + 2118 H2O + 1059 GTP + 35 Val-tRNA(Val) + 40 Ile-tRNA(Ile) + 54 Leu-tRNA(Leu) + 10 Trp-tRNA(Trp) + 17 Met-tRNA(Met) + 9 Cys-tRNA(Cys) + 8 His-tRNA(His) + 19 Tyr-tRNA(Tyr) + 42 Ala-tRNA(Ala) + 21 Asn-tRNA(Asn) + 24 Gln-tRNA(Gln) + 43 Gly-tRNA(Gly) + 20 Lys-tRNA(Lys) + 36 Phe-tRNA(Phe) + 22 Pro-tRNA(Pro) + 44 Ser-tRNA(Ser) + 24 Thr-tRNA(Thr) + 16 Asp-tRNA(Asp) + 24 s_0428 + 21 s_0748 => 2118 H+ + 1059 ADP + 2118 phosphate + 1059 GDP + 35 tRNA(Val), cytoplasmic + 40 tRNA(Ile), cytoplasmic + 54 tRNA(Leu), cytoplasmic + 10 tRNA(Trp), cytoplasmic + 17 tRNA(Met), cytoplasmic + 9 tRNA(Cys), cytoplasmic + 8 tRNA(His), cytoplasmic + 19 tRNA(Tyr), cytoplasmic + 42 tRNA(Ala), cytoplasmic + 21 tRNA(Asn), cytoplasmic + 24 tRNA(Gln), cytoplasmic + 43 tRNA(Gly), cytoplasmic + 20 tRNA(Lys), cytoplasmic + 36 tRNA(Phe), cytoplasmic + 22 tRNA(Pro), cytoplasmic + 44 tRNA(Ser), cytoplasmic + 24 tRNA(Thr), cytoplasmic + 16 tRNA(Asp), cytoplasmic + KLMA 20258 peptide + 24 s_1583 + 21 s_1591  (cytoplasm)

14950. r_KLMA_20259_peptide_translation
   997 ATP + 1994 H2O + 997 GTP + 27 Val-tRNA(Val) + 37 Ile-tRNA(Ile) + 38 Leu-tRNA(Leu) + 8 Trp-tRNA(Trp) + 11 Met-tRNA(Met) + 5 Cys-tRNA(Cys) + 13 His-tRNA(His) + 20 Tyr-tRNA(Tyr) + 27 Ala-tRNA(Ala) + 13 Asn-tRNA(Asn) + 17 Gln-tRNA(Gln) + 37 Gly-tRNA(Gly) + 36 Lys-tRNA(Lys) + 28 Phe-tRNA(Phe) + 30 Pro-tRNA(Pro) + 42 Ser-tRNA(Ser) + 25 Thr-tRNA(Thr) + 32 Asp-tRNA(Asp) + 17 s_0428 + 35 s_0748 => 1994 H+ + 997 ADP + 1994 phosphate + 997 GDP + 27 tRNA(Val), cytoplasmic + 37 tRNA(Ile), cytoplasmic + 38 tRNA(Leu), cytoplasmic + 8 tRNA(Trp), cytoplasmic + 11 tRNA(Met), cytoplasmic + 5 tRNA(Cys), cytoplasmic + 13 tRNA(His), cytoplasmic + 20 tRNA(Tyr), cytoplasmic + 27 tRNA(Ala), cytoplasmic + 13 tRNA(Asn), cytoplasmic + 17 tRNA(Gln), cytoplasmic + 37 tRNA(Gly), cytoplasmic + 36 tRNA(Lys), cytoplasmic + 28 tRNA(Phe), cytoplasmic + 30 tRNA(Pro), cytoplasmic + 42 tRNA(Ser), cytoplasmic + 25 tRNA(Thr), cytoplasmic + 32 tRNA(Asp), cytoplasmic + KLMA 20259 peptide + 17 s_1583 + 35 s_1591  (cytoplasm)

14951. r_KLMA_20262_peptide_translation
   551 ATP + 1102 H2O + 551 GTP + 17 Val-tRNA(Val) + 18 Ile-tRNA(Ile) + 32 Leu-tRNA(Leu) + Trp-tRNA(Trp) + 6 Met-tRNA(Met) + 3 Cys-tRNA(Cys) + 7 His-tRNA(His) + 4 Tyr-tRNA(Tyr) + 15 Ala-tRNA(Ala) + 7 Asn-tRNA(Asn) + 6 Gln-tRNA(Gln) + 21 Gly-tRNA(Gly) + 12 Lys-tRNA(Lys) + 29 Phe-tRNA(Phe) + 15 Pro-tRNA(Pro) + 31 Ser-tRNA(Ser) + 12 Thr-tRNA(Thr) + 17 Asp-tRNA(Asp) + 14 s_0428 + 8 s_0748 => 1102 H+ + 551 ADP + 1102 phosphate + 551 GDP + 17 tRNA(Val), cytoplasmic + 18 tRNA(Ile), cytoplasmic + 32 tRNA(Leu), cytoplasmic + tRNA(Trp), cytoplasmic + 6 tRNA(Met), cytoplasmic + 3 tRNA(Cys), cytoplasmic + 7 tRNA(His), cytoplasmic + 4 tRNA(Tyr), cytoplasmic + 15 tRNA(Ala), cytoplasmic + 7 tRNA(Asn), cytoplasmic + 6 tRNA(Gln), cytoplasmic + 21 tRNA(Gly), cytoplasmic + 12 tRNA(Lys), cytoplasmic + 29 tRNA(Phe), cytoplasmic + 15 tRNA(Pro), cytoplasmic + 31 tRNA(Ser), cytoplasmic + 12 tRNA(Thr), cytoplasmic + 17 tRNA(Asp), cytoplasmic + KLMA 20262 peptide + 14 s_1583 + 8 s_1591  (cytoplasm)

14952. r_KLMA_20263_peptide_translation
   1473 ATP + 2946 H2O + 1473 GTP + 37 Val-tRNA(Val) + 48 Ile-tRNA(Ile) + 80 Leu-tRNA(Leu) + 8 Trp-tRNA(Trp) + 18 Met-tRNA(Met) + 7 Cys-tRNA(Cys) + 19 His-tRNA(His) + 29 Tyr-tRNA(Tyr) + 40 Ala-tRNA(Ala) + 31 Asn-tRNA(Asn) + 34 Gln-tRNA(Gln) + 52 Gly-tRNA(Gly) + 54 Lys-tRNA(Lys) + 37 Phe-tRNA(Phe) + 26 Pro-tRNA(Pro) + 45 Ser-tRNA(Ser) + 57 Thr-tRNA(Thr) + 48 Asp-tRNA(Asp) + 30 s_0428 + 36 s_0748 => 2946 H+ + 1473 ADP + 2946 phosphate + 1473 GDP + 37 tRNA(Val), cytoplasmic + 48 tRNA(Ile), cytoplasmic + 80 tRNA(Leu), cytoplasmic + 8 tRNA(Trp), cytoplasmic + 18 tRNA(Met), cytoplasmic + 7 tRNA(Cys), cytoplasmic + 19 tRNA(His), cytoplasmic + 29 tRNA(Tyr), cytoplasmic + 40 tRNA(Ala), cytoplasmic + 31 tRNA(Asn), cytoplasmic + 34 tRNA(Gln), cytoplasmic + 52 tRNA(Gly), cytoplasmic + 54 tRNA(Lys), cytoplasmic + 37 tRNA(Phe), cytoplasmic + 26 tRNA(Pro), cytoplasmic + 45 tRNA(Ser), cytoplasmic + 57 tRNA(Thr), cytoplasmic + 48 tRNA(Asp), cytoplasmic + KLMA 20263 peptide + 30 s_1583 + 36 s_1591  (cytoplasm)

14953. r_KLMA_20272_peptide_translation
   1777 ATP + 3554 H2O + 1777 GTP + 50 Val-tRNA(Val) + 65 Ile-tRNA(Ile) + 74 Leu-tRNA(Leu) + 21 Trp-tRNA(Trp) + 20 Met-tRNA(Met) + 5 Cys-tRNA(Cys) + 24 His-tRNA(His) + 43 Tyr-tRNA(Tyr) + 41 Ala-tRNA(Ala) + 57 Asn-tRNA(Asn) + 29 Gln-tRNA(Gln) + 41 Gly-tRNA(Gly) + 56 Lys-tRNA(Lys) + 51 Phe-tRNA(Phe) + 50 Pro-tRNA(Pro) + 60 Ser-tRNA(Ser) + 50 Thr-tRNA(Thr) + 64 Asp-tRNA(Asp) + 42 s_0428 + 45 s_0748 => 3554 H+ + 1777 ADP + 3554 phosphate + 1777 GDP + 50 tRNA(Val), cytoplasmic + 65 tRNA(Ile), cytoplasmic + 74 tRNA(Leu), cytoplasmic + 21 tRNA(Trp), cytoplasmic + 20 tRNA(Met), cytoplasmic + 5 tRNA(Cys), cytoplasmic + 24 tRNA(His), cytoplasmic + 43 tRNA(Tyr), cytoplasmic + 41 tRNA(Ala), cytoplasmic + 57 tRNA(Asn), cytoplasmic + 29 tRNA(Gln), cytoplasmic + 41 tRNA(Gly), cytoplasmic + 56 tRNA(Lys), cytoplasmic + 51 tRNA(Phe), cytoplasmic + 50 tRNA(Pro), cytoplasmic + 60 tRNA(Ser), cytoplasmic + 50 tRNA(Thr), cytoplasmic + 64 tRNA(Asp), cytoplasmic + KLMA 20272 peptide + 42 s_1583 + 45 s_1591  (cytoplasm)

14954. r_KLMA_20276_peptide_translation
   1233 ATP + 2466 H2O + 1233 GTP + 35 Val-tRNA(Val) + 38 Ile-tRNA(Ile) + 66 Leu-tRNA(Leu) + 13 Trp-tRNA(Trp) + 13 Met-tRNA(Met) + 12 Cys-tRNA(Cys) + 17 His-tRNA(His) + 22 Tyr-tRNA(Tyr) + 30 Ala-tRNA(Ala) + 29 Asn-tRNA(Asn) + 27 Gln-tRNA(Gln) + 31 Gly-tRNA(Gly) + 35 Lys-tRNA(Lys) + 25 Phe-tRNA(Phe) + 35 Pro-tRNA(Pro) + 49 Ser-tRNA(Ser) + 28 Thr-tRNA(Thr) + 41 Asp-tRNA(Asp) + 25 s_0428 + 45 s_0748 => 2466 H+ + 1233 ADP + 2466 phosphate + 1233 GDP + 35 tRNA(Val), cytoplasmic + 38 tRNA(Ile), cytoplasmic + 66 tRNA(Leu), cytoplasmic + 13 tRNA(Trp), cytoplasmic + 13 tRNA(Met), cytoplasmic + 12 tRNA(Cys), cytoplasmic + 17 tRNA(His), cytoplasmic + 22 tRNA(Tyr), cytoplasmic + 30 tRNA(Ala), cytoplasmic + 29 tRNA(Asn), cytoplasmic + 27 tRNA(Gln), cytoplasmic + 31 tRNA(Gly), cytoplasmic + 35 tRNA(Lys), cytoplasmic + 25 tRNA(Phe), cytoplasmic + 35 tRNA(Pro), cytoplasmic + 49 tRNA(Ser), cytoplasmic + 28 tRNA(Thr), cytoplasmic + 41 tRNA(Asp), cytoplasmic + KLMA 20276 peptide + 25 s_1583 + 45 s_1591  (cytoplasm)